Transport [vm, ce] in Saccharomyces cerevisiae S288C
Subsystem of The Consensus Genome-Scale Metabolic Model of Yeast (hongzhonglu/digital_cell_course), a genome-scale metabolic model of Saccharomyces cerevisiae S288C. It holds 8 reactions.

1. 1-phosphatidyl-1D-myo-inositol 3,5-bisphosphate (1-16:0, 2-16:1) transport, vacuolar membrane-cell envelope (r_3949)
   1-phosphatidyl-1D-myo-inositol 3,5-bisphosphate (1-16:0, 2-16:1) [vacuolar membrane] <=> 1-phosphatidyl-1D-myo-inositol 3,5-bisphosphate (1-16:0, 2-16:1) [cell envelope]

2. 1-phosphatidyl-1D-myo-inositol 3,5-bisphosphate (1-16:1, 2-16:1) transport, vacuolar membrane-cell envelope (r_3950)
   1-phosphatidyl-1D-myo-inositol 3,5-bisphosphate (1-16:1, 2-16:1) [vacuolar membrane] <=> 1-phosphatidyl-1D-myo-inositol 3,5-bisphosphate (1-16:1, 2-16:1) [cell envelope]

3. 1-phosphatidyl-1D-myo-inositol 3,5-bisphosphate (1-18:0, 2-16:1) transport, vacuolar membrane-cell envelope (r_3951)
   1-phosphatidyl-1D-myo-inositol 3,5-bisphosphate (1-18:0, 2-16:1) [vacuolar membrane] <=> 1-phosphatidyl-1D-myo-inositol 3,5-bisphosphate (1-18:0, 2-16:1) [cell envelope]

4. 1-phosphatidyl-1D-myo-inositol 3,5-bisphosphate (1-18:1, 2-16:1) transport, vacuolar membrane-cell envelope (r_3952)
   1-phosphatidyl-1D-myo-inositol 3,5-bisphosphate (1-18:1, 2-16:1) [vacuolar membrane] <=> 1-phosphatidyl-1D-myo-inositol 3,5-bisphosphate (1-18:1, 2-16:1) [cell envelope]

5. 1-phosphatidyl-1D-myo-inositol 3,5-bisphosphate (1-16:0, 2-18:1) transport, vacuolar membrane-cell envelope (r_3953)
   1-phosphatidyl-1D-myo-inositol 3,5-bisphosphate (1-16:0, 2-18:1) [vacuolar membrane] <=> 1-phosphatidyl-1D-myo-inositol 3,5-bisphosphate (1-16:0, 2-18:1) [cell envelope]

6. 1-phosphatidyl-1D-myo-inositol 3,5-bisphosphate (1-16:1, 2-18:1) transport, vacuolar membrane-cell envelope (r_3954)
   1-phosphatidyl-1D-myo-inositol 3,5-bisphosphate (1-16:1, 2-18:1) [vacuolar membrane] <=> 1-phosphatidyl-1D-myo-inositol 3,5-bisphosphate (1-16:1, 2-18:1) [cell envelope]

7. 1-phosphatidyl-1D-myo-inositol 3,5-bisphosphate (1-18:0, 2-18:1) transport, vacuolar membrane-cell envelope (r_3955)
   1-phosphatidyl-1D-myo-inositol 3,5-bisphosphate (1-18:0, 2-18:1) [vacuolar membrane] <=> 1-phosphatidyl-1D-myo-inositol 3,5-bisphosphate (1-18:0, 2-18:1) [cell envelope]

8. 1-phosphatidyl-1D-myo-inositol 3,5-bisphosphate (1-18:1, 2-18:1) transport, vacuolar membrane-cell envelope (r_3956)
   1-phosphatidyl-1D-myo-inositol 3,5-bisphosphate (1-18:1, 2-18:1) [vacuolar membrane] <=> 1-phosphatidyl-1D-myo-inositol 3,5-bisphosphate (1-18:1, 2-18:1) [cell envelope]